Cardiolipin Biosynthesis CL(a-15:0/17:0/18:0/18:0) (SMP0302446)

Organism: Mus musculus
Category: Metabolite Pathway / Metabolic

Description
Cardiolipin (CL) is an important component of the inner mitochondrial membrane where it constitutes about 20% of the total lipid composition. It is essential for the optimal function of numerous enzymes that are involved in mitochondrial energy metabolism (Wikipedia). Cardiolipin biosynthesis occurs mainly in the mitochondria, but there also exists an alternative synthesis route for CDP-diacylglycerol that takes place in the endoplasmic reticulum. This second route may supplement this pathway. All membrane-localized enzymes are coloured dark green in the image. First, dihydroxyacetone phosphate (or glycerone phosphate) from glycolysis is used by the cytosolic enzyme glycerol-3-phosphate dehydrogenase [NAD(+)] to synthesize sn-glycerol 3-phosphate. Second, the mitochondrial outer membrane enzyme glycerol-3-phosphate acyltransferase esterifies an acyl-group to the sn-1 position of sn-glycerol 3-phosphate to form 1-acyl-sn-glycerol 3-phosphate (lysophosphatidic acid or LPA). Third, the enzyme 1-acyl-sn-glycerol-3-phosphate acyltransferase converts LPA into phosphatidic acid (PA or 1,2-diacyl-sn-glycerol 3-phosphate) by esterifying an acyl-group to the sn-2 position of the glycerol backbone. PA is then transferred to the inner mitochondrial membrane to continue cardiolipin synthesis. Fourth, magnesium-dependent phosphatidate cytidylyltransferase catalyzes the conversion of PA into CDP-diacylglycerol. Fifth, CDP-diacylglycerol--glycerol-3-phosphate 3-phosphatidyltransferase synthesizes phosphatidylglycerophosphate (PGP). Sixth, phosphatidylglycerophosphatase and protein-tyrosine phosphatase dephosphorylates PGP to form phosphatidylglycerol (PG). Last, cardiolipin synthase catalyzes the synthesis of cardiolipin by transferring a phosphatidyl group from a second CDP-diacylglycerol to PG. It requires a divalent metal cation cofactor.

References
PMID 3027100, PMID 3755721, PMID 3015943, PMID 1721057, PMID 16682971, PMID 16141072